One subsystem of AGORA2 Escherichia coli KTE170, a genome-scale metabolic model of Escherichia coli KTE170, version 2.01: 18 reactions and 31 genes.

1. 3, 4-Dihydroxyphenylethyleneglycol:NAD+ Oxidoreductase, EC 1.1.1.1
   3,4-Dihydroxymandelaldehyde + H+ + NADH <-> 3,4-Dihydroxyphenylethyleneglycol + NAD+  (cytosol)
   Genes: A31O_RS22900 or A31O_RS02715 or A31O_RS20215 or WP_000645191.1 or A31O_RS15405 or WP_001362455.1 or A31O_RS14225

2. 3-Hydroxyphenylacetate,NADH:oxygen oxidoreductase (3-hydroxylating), EC 1.14.13.3
   3-Hydroxyphenylacetate + H+ + NADH + O2 -> (3,4-dihydroxyphenyl)acetate + H2O + NAD+  (cytosol)
   Genes: WP_001175460.1 or A31O_RS22315

3. 3,4-dihydroxyphenylacetate 2,3-dioxygenase, EC 1.13.11.15
   (3,4-dihydroxyphenyl)acetate + O2 -> 5-Carboxymethyl-2-hydroxymuconate semialdehyde + H+  (cytosol)
   Genes: (WP_000516990.1 or A31O_RS22285) or (A31O_RS22285 or WP_000516990.1)

4. 4 carboxy 2 hydroxymuconate 6 semialdehyde dehydrogenase, EC 1.1.1.312
   5-Carboxymethyl-2-hydroxymuconate semialdehyde + H2O + NAD+ -> 5-Carboxymethyl-2-hydroxymuconate + 2 H+ + NADH  (cytosol)
   Genes: WP_000723530.1 or A31O_RS22280

5. 5 carboxymethyl 2 hydroxymuconate delta isomerase, EC 5.3.3.10
   5-Carboxymethyl-2-hydroxymuconate <-> 5-Carboxy-2-oxohept-3-enedioate  (cytosol)
   Genes: A31O_RS22290

6. 5 carboxy 2 oxohept 3 enedioate decarboxylation, EC 4.1.1.68
   5-Carboxy-2-oxohept-3-enedioate + H+ -> 2-Hydroxyhepta-2-4-dienedioate + CO2  (cytosol)
   Genes: A31O_RS22275

7. 2-hydroxyhepta-2,4-diene-1,7-dioate isomerase, EC 4.1.1.68
   2-Hydroxyhepta-2-4-dienedioate <-> 2-Oxohept-3-ene-1,7-dioate  (cytosol)
   Genes: WP_000679091.1 or A31O_RS22275

8. 2-oxo-hept-3-ene-1,7-dioate hydratase, EC 4.2.1.-
   2-Oxohept-3-ene-1,7-dioate + H2O -> 2,4-Dihydroxyhept-2-enedioate  (cytosol)
   Genes: A31O_RS22295 or WP_000459750.1

9. 2,4-dihydroxyhept-2-ene-1,7-dioic acid aldolase, EC 4.1.2.52
   2,4-Dihydroxyhept-2-enedioate -> Pyruvate + Succinic semialdehyde  (cytosol)
   Genes: WP_000431702.1 or A31O_RS22300

10. Arogenate dehydrogenase (NAD+), EC 1.3.1.43
   L-Arogenate + NAD+ <-> CO2 + NADH + L-tyrosine  (cytosol)
   Genes: 1182737.3.3556_10_23.peg

11. 2-iminoacetate synthase
   S-Adenosyl-L-methionine + NADPH + L-tyrosine <-> 5-Deoxyadenosine + H+ + Iminoglycine + L-methionine + NADP+ + p-Cresol  (cytosol)
   Genes: 1182737.3.5094.peg

12. Tyrosine Transaminase, EC 2.6.1.1, 2.6.1.5, 2.6.1.57, 2.6.1.9
   2-Oxoglutarate + L-tyrosine <-> 3-(4-hydroxyphenyl)pyruvate + L-glutamate  (cytosol)
   Genes: 1182737.3.1634_21.peg or 1182737.3.169_16.peg or 1182737.3.2203_21.peg or 1182737.3.2942_20.peg or 1182737.3.3628_21.peg

13. 4-Hydroxyphenylpyruvate:oxygen oxidoreductase (decarboxylating)
   2 3-(4-hydroxyphenyl)pyruvate + O2 -> 2 4-hydroxyphenylacetate + 2 CO2  (cytosol)
   Genes: WP_000815359.1

14. 4-hydroxyphenylacetate,nadh[c]:oxygen oxidoreductase (3-hydroxylating), EC 1.14.13.3
   4-hydroxyphenylacetate + H+ + NADH + O2 -> (3,4-dihydroxyphenyl)acetate + H2O + NAD+  (cytosol)
   Genes: WP_001175460.1 or A31O_RS22315

15. 3-Maleylpyruvate cis-trans-isomerase
   Maleylpyruvate <-> 3-Fumarylpyruvate  (cytosol)
   Genes: WP_000861334.1

16. prephenate dehydrogenase, EC 1.3.1.12
   NAD+ + Prephenate -> 3-(4-hydroxyphenyl)pyruvate + CO2 + NADH  (cytosol)
   Genes: 1182737.3.3556_10_23.peg

17. PrephenateNADP+ oxidoreductase(decarboxylating), EC 1.3.1.13
   NADP+ + Prephenate -> 3-(4-hydroxyphenyl)pyruvate + CO2 + NADPH  (cytosol)
   Genes: A31O_RS07945

18. ATP:[protein]-L-tyrosine O-phosphotransferase (receptor-type)
   ATP + H+ + Protein tyrosine <-> Protein Tyrosine Phosphate + ADP  (cytosol)
   Genes: WP_001323185.1

Genes: 1182737.3.5094.peg, A31O_RS22900, A31O_RS02715, A31O_RS20215, WP_000645191.1, A31O_RS15405, WP_001362455.1, A31O_RS14225, WP_000815359.1, WP_001175460.1, A31O_RS22315, WP_000723530.1, A31O_RS22280, A31O_RS22275, A31O_RS22290, WP_000431702.1, A31O_RS22300, WP_000516990.1, A31O_RS22285, WP_000679091.1, 1182737.3.3556_10_23.peg, WP_000861334.1, A31O_RS22295, WP_000459750.1, A31O_RS07945, WP_001323185.1, 1182737.3.1634_21.peg, 1182737.3.169_16.peg, 1182737.3.2203_21.peg, 1182737.3.2942_20.peg, 1182737.3.3628_21.peg

Subsystem: Tyrosine metabolism